Cardiolipin Biosynthesis CL(14:0/14:0/14:1(11Z)/26:1(11Z)) (PW008102)

Organism: Saccharomyces cerevisiae S288C
Source: YMDB

Reactions of these enzymes among the pathway's metabolites
1. PA(14:0/14:0) + hydron + Cytidine triphosphate => Pyrophosphate + CDP-DG(14:0/14:0); enzyme: Phosphatidate cytidylyltransferase (CDS1), Phosphatidate cytidylyltransferase, mitochondrial (TAM41)
2. CDP-DG(14:0/14:0) + Glycerol 3-phosphate => PGP(14:0/14:0) + hydron + Cytidine monophosphate; enzyme: CDP-diacylglycerol--glycerol-3-phosphate 3-phosphatidyltransferase (PGS1)
3. PGP(14:0/14:0) + water => phosphate + PG(14:0/14:0); enzyme: Phosphatidylglycerophosphatase GEP4, mitochondrial (GEP4)
4. PG(14:0/14:0) + CDP-DG(14:1(11Z)/26:1(11Z)) => Cytidine monophosphate + Hydrogen Ion + CL(14:0/14:0/14:1(11Z)/26:1(11Z)); enzyme: Cardiolipin synthase (CRD1)
5. CL(14:0/14:0/14:1(11Z)/26:1(11Z)) => 1-MLCL(0:0/16:0/16:0/16:0); enzyme: Cld1p (N1P9W4)
6. 2-MLCL(16:0/16:0/16:0/0:0) => CL(14:0/14:0/14:1(11Z)/26:1(11Z)); enzyme: Taz1p (N1NWI7)

Proteins
Probable 1-acyl-sn-glycerol-3-phosphate acyltransferase (SLC1, YDL052C, P33333); Glycerol-3-phosphate O-acyltransferase 1 (GPT1, YBL011W, P32784); Glycerol-3-phosphate O-acyltransferase 2 (GPT2, YKR067W, P36148); Lysophospholipid acyltransferase (ALE1, YOR175C, Q08548); CDP-diacylglycerol--glycerol-3-phosphate 3-phosphatidyltransferase (PGS1, YCL004W, P25578); Phosphatidate cytidylyltransferase (CDS1, YBR029C, P38221); Cardiolipin synthase (CRD1, YDL142C, Q07560); Lipase 5 (TGL5, YOR081C, Q12043); Lipase 4 (TGL4, YKR089C, P36165); Phosphatidylglycerophosphatase GEP4, mitochondrial (GEP4, YHR100C, P38812); Taz1p (N1NWI7); Cld1p (N1P9W4); Mitochondrial distribution and morphology protein 35 (MDM35, YKL053C-A, O60200); Mitochondrial distribution and morphology protein 10 (MDM10, YAL010C, P18409); Maintenance of mitochondrial morphology protein 1 (MMM1, YLL006W, P41800); Mitochondrial distribution and morphology protein 34 (MDM34, YGL219C, P53083); Phosphatidate cytidylyltransferase, mitochondrial (TAM41, YGR046W, P53230); Protein UPS1, mitochondrial (UPS1, YLR193C, Q05776); Lysophosphatidic acid:oleoyl-CoA acyltransferase 1 (LOA1, YPR139C, Q06508); Mitochondrial distribution and morphology protein 12 (MDM12, YOL009C, Q92328)

Metabolites
Coenzyme A; Glycerol 3-phosphate; Pyrophosphate; LPA(16:0/0:0); Cytidine triphosphate; Palmityl-CoA; Dihydroxyacetone phosphate; Cytidine monophosphate; NADPH; NADP; hexadec-2-enoyl-CoA; palmitoyl-CoA; hydron; water; phosphate; PA(16:0/16:1(9Z)); CL(14:0/14:0/14:1(11Z)/26:1(11Z)); 1-MLCL(0:0/16:0/16:0/16:0); 2-MLCL(16:0/16:0/16:0/0:0); CDP-DG(14:0/14:0); CDP-DG(14:1(11Z)/26:1(11Z)); PA(14:0/14:0); PG(14:0/14:0); Glycerone phosphate; PGP(14:0/14:0)